One subsystem of SRR22360815_bin.18 (ParkinsonLab/Chicken_microbiome), a genome-scale metabolic model of an organism or community that the file does not name: 33 reactions and 1 gene.
The model file names no subsystems; reactions are grouped by the subsystem or pathway that their identifiers have in BiGG, VMH, KEGG or MetaCyc, so a group may be only a fragment of its pathway.

1. Butanoate:CoA ligase (AMP-forming), EC 6.2.1.2, 6.2.1.3
   ATP + CoA + Butyrate → PPi + H+ + AMP + Butyryl-CoA  (cytosol)
   Genes: k141_22469_2704_4353

2. Palmitate:CoA ligase (AMP-forming), EC 6.2.1.2, 6.2.1.3
   ATP + CoA + Palmitate → PPi + H+ + AMP + Palmitoyl-CoA  (cytosol)
   Genes: k141_22469_2704_4353

3. FACOAL140(ISO), EC 6.2.1.2, 6.2.1.3
   ATP + CoA + fa1 → PPi + AMP + fa1coa  (cytosol)
   Genes: k141_22469_2704_4353

4. FACOAL150(anteiso), EC 6.2.1.2, 6.2.1.3
   ATP + CoA + fa4 → PPi + AMP + fa4coa  (cytosol)
   Genes: k141_22469_2704_4353

5. FACOAL150(ISO), EC 6.2.1.2, 6.2.1.3
   ATP + CoA + fa3 → PPi + AMP + fa3coa  (cytosol)
   Genes: k141_22469_2704_4353

6. FACOAL160(ISO), EC 6.2.1.2, 6.2.1.3
   ATP + CoA + fa6 → PPi + AMP + fa6coa  (cytosol)
   Genes: k141_22469_2704_4353

7. FACOAL170(anteiso), EC 6.2.1.2, 6.2.1.3
   ATP + CoA + fa12 → PPi + AMP + fa12coa  (cytosol)
   Genes: k141_22469_2704_4353

8. FACOAL170(ISO), EC 6.2.1.2, 6.2.1.3
   ATP + CoA + fa11 → PPi + AMP + fa11coa  (cytosol)
   Genes: k141_22469_2704_4353

9. acyl-coenzyme A ligase, EC 6.2.1.2, 6.2.1.3
   ATP + CoA + Myristic acid → PPi + H+ + AMP + Myristoyl-CoA  (cytosol)
   Genes: k141_22469_2704_4353

10. fatty-acid-CoA ligase (decanoate transport via vectoral Co-A coupling), EC 6.2.1.2, 6.2.1.3
   ATP [cytosol] + CoA [cytosol] + H+ [extracellular space] + Decanoate [extracellular space] → PPi [cytosol] + 2 H+ [cytosol] + AMP [cytosol] + Decanoyl-CoA [cytosol]
   Genes: k141_22469_2704_4353

11. fatty-acid-CoA ligase (dodecanoate transport via vectoral Co-A coupling), EC 6.2.1.2, 6.2.1.3
   ATP [cytosol] + CoA [cytosol] + H+ [extracellular space] + ddca [extracellular space] → PPi [cytosol] + 2 H+ [cytosol] + AMP [cytosol] + Lauroyl-CoA [cytosol]
   Genes: k141_22469_2704_4353

12. fatty-acid-CoA ligase (tetradecanoate transport via vectoral Co-A coupling), EC 6.2.1.2, 6.2.1.3
   ATP [cytosol] + CoA [cytosol] + H+ [extracellular space] + Myristic acid [extracellular space] → PPi [cytosol] + 2 H+ [cytosol] + AMP [cytosol] + Myristoyl-CoA [cytosol]
   Genes: k141_22469_2704_4353

13. fatty-acid-CoA ligase (tetradecenoate transport via vectoral Co-A coupling), EC 6.2.1.2, 6.2.1.3
   ATP [cytosol] + CoA [cytosol] + H+ [extracellular space] + tetradecenoate [extracellular space] → PPi [cytosol] + H+ [cytosol] + AMP [cytosol] + Tetradecenoyl-CoA [cytosol]
   Genes: k141_22469_2704_4353

14. fatty-acid-CoA ligase (hexadecanoate transport via vectoral Co-A coupling), EC 6.2.1.2, 6.2.1.3
   ATP [cytosol] + CoA [cytosol] + H+ [extracellular space] + Palmitate [extracellular space] → PPi [cytosol] + 2 H+ [cytosol] + AMP [cytosol] + Palmitoyl-CoA [cytosol]
   Genes: k141_22469_2704_4353

15. fatty-acid-CoA ligase (hexadecenoate transport via vectoral Co-A coupling), EC 6.2.1.2, 6.2.1.3
   ATP [cytosol] + CoA [cytosol] + H+ [extracellular space] + hexadecenoate [extracellular space] → PPi [cytosol] + H+ [cytosol] + AMP [cytosol] + Hexadecenoyl-CoA [cytosol]
   Genes: k141_22469_2704_4353

16. fatty-acid-CoA ligase (octadecanoate transport via vectoral Co-A coupling), EC 6.2.1.2, 6.2.1.3
   ATP [cytosol] + CoA [cytosol] + H+ [extracellular space] + ocdca [extracellular space] → PPi [cytosol] + 2 H+ [cytosol] + AMP [cytosol] + strcoa [cytosol]
   Genes: k141_22469_2704_4353

17. fatty-acid-CoA ligase (octadecenoate transport via vectoral Co-A coupling), EC 6.2.1.2, 6.2.1.3
   ATP [cytosol] + CoA [cytosol] + H+ [extracellular space] + octadecenoate [extracellular space] → PPi [cytosol] + H+ [cytosol] + AMP [cytosol] + Octadecenoyl-CoA [cytosol]
   Genes: k141_22469_2704_4353

18. fatty-acid-CoA ligase (hexanoate transport via vectoral Co-A coupling), EC 6.2.1.2, 6.2.1.3
   ATP [cytosol] + CoA [cytosol] + H+ [extracellular space] + Hexanoate [extracellular space] → PPi [cytosol] + 2 H+ [cytosol] + AMP [cytosol] + Hexanoyl-CoA [cytosol]
   Genes: k141_22469_2704_4353

19. fatty-acid-CoA ligase (octanoate transport via vectoral Co-A coupling), EC 6.2.1.2, 6.2.1.3
   ATP [cytosol] + CoA [cytosol] + H+ [extracellular space] + octanoate [extracellular space] → PPi [cytosol] + 2 H+ [cytosol] + AMP [cytosol] + Octanoyl-CoA [cytosol]
   Genes: k141_22469_2704_4353

20. octanoyl-CoA ligase, EC 6.2.1.2, 6.2.1.3
   ATP + CoA + octanoate → PPi + H+ + AMP + Octanoyl-CoA  (cytosol)
   Genes: k141_22469_2704_4353

21. fatty-acid--CoA ligase (octadecynoate), EC 6.2.1.2, 6.2.1.3
   ATP + CoA + octadecynoate → PPi + AMP + Octadecynoyl-CoA  (cytosol)
   Genes: k141_22469_2704_4353

22. acyl-coenzyme A ligase, EC 6.2.1.2, 6.2.1.3
   ATP + CoA + ocdca → PPi + H+ + AMP + strcoa  (cytosol)
   Genes: k141_22469_2704_4353

23. acyl-coenzyme A ligase, EC 6.2.1.2, 6.2.1.3
   ATP + CoA + ddca → PPi + H+ + AMP + Lauroyl-CoA  (cytosol)
   Genes: k141_22469_2704_4353

24. fatty-acid--CoA ligase (decanoate), peroxisomal, EC 6.2.1.2, 6.2.1.3
   ATP + CoA + Decanoate → PPi + H+ + AMP + Decanoyl-CoA  (cytosol)
   Genes: k141_22469_2704_4353

25. fatty-acid--CoA ligase (Iso-C16:1), EC 6.2.1.2, 6.2.1.3
   ATP + CoA + Fatty acid (Iso-C16:1) ⇌ PPi + H+ + AMP + Iso-C16:1 CoA  (cytosol)
   Genes: k141_22469_2704_4353

26. fatty-acid--CoA ligase (anteiso-C17:1), EC 6.2.1.2, 6.2.1.3
   ATP + CoA + Fatty acid (Anteiso-C17:1) ⇌ PPi + H+ + AMP + Anteiso-C17:1 CoA  (cytosol)
   Genes: k141_22469_2704_4353

27. fatty-acid--CoA ligase (Iso-C17:1), EC 6.2.1.2, 6.2.1.3
   ATP + CoA + Fatty acid (Iso-C17:1) ⇌ PPi + H+ + AMP + Iso-C17:1 CoA  (cytosol)
   Genes: k141_22469_2704_4353

28. fatty-acid--CoA ligase (Iso-C14:0), EC 6.2.1.2, 6.2.1.3
   ATP + CoA + fa1 → PPi + AMP + Iso-C14:0 CoA  (cytosol)
   Genes: k141_22469_2704_4353

29. fatty-acid--CoA ligase (anteiso-C15:0), EC 6.2.1.2, 6.2.1.3
   ATP + CoA + fa4 → PPi + AMP + Anteiso-C15:0 CoA  (cytosol)
   Genes: k141_22469_2704_4353

30. fatty-acid--CoA ligase (Iso-C15:0), EC 6.2.1.2, 6.2.1.3
   ATP + CoA + fa3 → PPi + AMP + Iso-C15:0 CoA  (cytosol)
   Genes: k141_22469_2704_4353

31. fatty-acid--CoA ligase (Iso-C16:0), EC 6.2.1.2, 6.2.1.3
   ATP + CoA + fa6 → PPi + AMP + Iso-C16:0 CoA  (cytosol)
   Genes: k141_22469_2704_4353

32. fatty-acid--CoA ligase (Iso-C17:0), EC 6.2.1.2, 6.2.1.3
   ATP + CoA + fa11 → PPi + AMP + Iso-C17:0 CoA  (cytosol)
   Genes: k141_22469_2704_4353

33. acyl coa transferase (c18:1(c9)), EC 6.2.1.2, 6.2.1.3
   ATP + CoA + Oleate → PPi + H+ + AMP + cis-octadec-9-enoyl-coa  (cytosol)
   Genes: k141_22469_2704_4353

Subsystem: octane oxidation